A KEGG organism pathway
Organism: Chryseobacterium sp. T16E-39 (Prokaryotes > Bacteria > Bacteroidota > Chryseobacterium)
Genes are placed on KEGG's reference pathway by orthology. The organism may not use every step.

Genes
- CEY12_12135: hypothetical protein [K02557]
- CEY12_04535: RNA polymerase subunit sigma [K03086]
- rpoN (CEY12_09950): RNA polymerase sigma-54 factor [K03092]

The pathway described above: Flagellar assembly - Chryseobacterium sp. T16E-39
KEGG pathway chry02040
Class: Cellular Processes > Cell motility
